AGORA2 Salmonella enterica subsp enterica serovar Agona str 13 E 05: Aminobenzoate degradation
Organism: Salmonella enterica subsp enterica serovar Agona str 13 E 05
9 reactions and 11 genes.

- 4-hydroxybenzoate + proton ⇌ Carbon dioxide + Phenol in the cytosol. 4 hydroxybenzoate carboxy lyase phenol forming, encoded by SA13_RS19320.
- Aryl dialkyl phosphate + Water ⇌ Dialkyl phosphate + proton + Phenol in the cytosol. Aryl dialkyl phosphate hydrolase, encoded by SA13_RS09160 or WP_001079739.1.
- 4-nitrophenyl phosphate(2-) + Water → proton + hydrogenphosphate + 4-Hydroxynitrobenzene, p-Nitrophenol in the cytosol. 4-Nitrophenyl phosphate phosphohydrolase (EC 3.1.3.1, 3.1.3.2, 3.1.3.41), encoded by WP_000217910.1 or WP_000985574.1.
- anthranilate + ATP ⇌ N-Adenylylanthranilate + Diphosphate in the cytosol. ATP:anthranilate N-adenylyltransferase, encoded by SA13_RS27290.
- 4-Aminobenzoate + 2 proton + Nicotinamide adenine dinucleotide phosphate - reduced + O2 → 4-Aminophenol + Carbon dioxide + Water + Nicotinamide adenine dinucleotide phosphate in the cytosol. 4-aminobenzoate,NADPH:oxygen oxidoreductase (1-hydroxylating, decarboxylating), encoded by SA13_RS22135.
- 4-Aminobenzoate + 2 proton + Nicotinamide adenine dinucleotide - reduced + O2 → 4-Aminophenol + Carbon dioxide + Water + Nicotinamide adenine dinucleotide in the cytosol. 4-aminobenzoate,NADH:oxygen oxidoreductase (1-hydroxylating, decarboxylating), encoded by SA13_RS22135.
- Benzamide + Water → benzoate + Ammonium in the cytosol. Acylamide aminohydrolase (EC 3.5.1.4), encoded by SA13_RS21520.
- Dihydrophloroglucinol + Water ⇌ 3-Hydroxy-5-oxohexanoate + proton in the cytosol. Dihydrophloroglucinol hydrolase, encoded by SA13_RS24425 or WP_001098923.1.
- Benzaldehyde cyanohydrin ⇌ Benzaldehyde + hydrogen cyanide in the cytosol. Mandelonitrile benzaldehyde-lyase, encoded by WP_001186148.1.